Organism: Mus musculus
Category: Metabolite Pathway / Metabolic

Description:
A triglyceride (TG, triacylglycerol, TAG, or triacylglyceride) is an ester derived from glycerol and three fatty acids. Triglycerides are the main constituents of body fat in humans and other animals, as well as vegetable fat. They are also present in the blood to enable the bidirectional transference of adipose fat and blood glucose from the liver, and are a major component of human skin oils. (Wikipedia) De novo biosynthesis of triglycerides is also known as the phosphatidic acid pathway, and it is mainly associated with the liver and adipose tissue. All membrane-localized enzymes are coloured dark green in the image. First, dihydroxyacetone phosphate (or glycerone phosphate) from glycolysis is used by the cytosolic enzyme glycerol-3-phosphate dehydrogenase [NAD(+)] to synthesize sn-glycerol 3-phosphate. Second, the mitochondrial outer membrane enzyme glycerol-3-phosphate acyltransferase esterifies an acyl-group to the sn-1 position of sn-glycerol 3-phosphate to form 1-acyl-sn-glycerol 3-phosphate (lysophosphatidic acid or LPA). The next three steps are localized to the endoplasmic reticulum membrane. The enzyme 1-acyl-sn-glycerol-3-phosphate acyltransferase converts LPA into phosphatidic acid (1,2-diacyl-sn-glycerol 3-phosphate) by esterifying an acyl-group to the sn-2 position of the glycerol backbone. Next, magnesium-dependent phosphatidate phosphatase catalyzes the conversion of phosphatidic acid into diacylglycerol. Last, the enzyme diacylglycerol O-acyltransferase synthesizes triacylglycerol from diacylglycerol and a fatty acyl-CoA.

Reactions among these elements:
1. Dihydroxyacetone phosphate + NADH => Glycerol 3-phosphate + NAD; catalysed by Glycerol-3-phosphate dehydrogenase [NAD(+)], cytoplasmic (Gpd1)
2. Octanoyl-CoA + Glycerol 3-phosphate => Coenzyme A + LysoPA(8:0/0:0); catalysed by Glycerol-3-phosphate acyltransferase (Gpam)
3. LysoPA(8:0/0:0) + Anteisoheneicosanoyl-CoA => Coenzyme A + PA(8:0/a-21:0); catalysed by 1-Acyl-sn-glycerol-3-phosphate acyltransferase (Agpat2)
4. PA(8:0/a-21:0) + Water => DG(8:0/a-21:0/0:0) + Phosphate; catalysed by Phosphatidate phosphatase (Lpin1)
5. DG(8:0/a-21:0/0:0) + Eicosanoyl-CoA => TG(8:0/a-21:0/20:0) + Coenzyme A; catalysed by Diacylglycerol O-acyltransferase

Proteins:
Glycerol-3-phosphate dehydrogenase [NAD(+)], cytoplasmic (Gpd1, P13707)

Metabolites:
Anteisoheneicosanoyl-CoA; Coenzyme A; DG(8:0/a-21:0/0:0); Dihydroxyacetone phosphate; Eicosanoyl-CoA; Glycerol 3-phosphate; Hydrogen Ion; LysoPA(8:0/0:0); NAD; NADH; Octanoyl-CoA; PA(8:0/a-21:0); Phosphate; TG(8:0/a-21:0/20:0); Water

References:
PMID 3027100, PMID 3755721, PMID 3015943, PMID 1721057, PMID 16682971, PMID 16141072, PMID 9299423, PMID 14656967, PMID 15367102, PMID 11792863, PMID 11138012, PMID 9789033

Pathway: De Novo Triacylglycerol Biosynthesis TG(8:0/a-21:0/20:0) (SMP0145862)